Pantothenate and CoA biosynthesis in Pseudomonas putida KT2440
Subsystem of Pseudomonas_SEED_model (Devlin-Moyer/macaw), a genome-scale metabolic model of Pseudomonas putida KT2440. It holds 12 reactions and 13 genes.
The model file names no subsystems; reactions are grouped by the subsystem or pathway that their identifiers have in BiGG, VMH, KEGG or MetaCyc, so a group may be only a fragment of its pathway.

1. 2,3-Dihydroxy-3-methylbutanoate hydro-lyase, EC 4.2.1.9
   2,3-Dihydroxy-isovalerate => H2O + 3-Methyl-2-oxobutanoate  (cytosol_0)
   Genes: PP_5128

2. 5 10 Methylenetetrahydrofolate 3 methyl 2 oxobutanoate hydroxymethyltransferase, EC 2.1.2.11
   H2O + 3-Methyl-2-oxobutanoate + 5-10-Methylenetetrahydrofolate <=> Tetrahydrofolate + 2-Dehydropantoate  (cytosol_0)
   Genes: PP_4699 or PP_4822

3. Pantoate NADP plus 2 oxidoreductase, EC 1.1.1.169
   NADP + Pantoate <=> NADPH + H+ + 2-Dehydropantoate  (cytosol_0)
   Genes: (PP_2325 or PP_1351 or PP_2998) or (PP_2325 or PP_1351 or PP_2998)

4. pantetheine amidohydrolase, EC 3.5.1.92
   H2O + Pantetheine <=> PAN + Cysteamine  (cytosol_0)
   Genes: PP_4475

5. ATP:pantothenate 4'-phosphotransferase, EC 2.7.1.33
   ATP + PAN <=> ADP + H+ + 4-phosphopantothenate  (cytosol_0)
   Genes: PP_0438

6. 4 Phosphopantothenate L cysteine ligase, EC 6.3.2.5
   CTP + L-Cysteine + 4-phosphopantothenate => PPi + CMP + 2 H+ + (R)-4'-Phosphopantothenoyl-L-cysteine  (cytosol_0)
   Genes: PP_5285

7. N-[(R)-4'-Phosphopantothenoyl]-L-cysteine carboxy-lyase, EC 4.1.1.36
   H+ + (R)-4'-Phosphopantothenoyl-L-cysteine => CO2 + Phosphopantetheine  (cytosol_0)
   Genes: PP_5285 and PP_5285

8. ATP:pantetheine-4'-phosphate adenylyltransferase, EC 2.7.7.3
   ATP + Phosphopantetheine <=> PPi + Dephospho-CoA  (cytosol_0)
   Genes: PP_5123

9. ATP:dephospho-CoA 3'-phosphotransferase, EC 2.7.1.24
   ATP + Dephospho-CoA => ADP + CoA + H+  (cytosol_0)
   Genes: PP_0631

10. 4 Phosphopantothenate L cysteine ligase, EC 6.3.2.5, 6.3.2.51
   ATP + L-Cysteine + 4-phosphopantothenate => PPi + AMP + 2 H+ + (R)-4'-Phosphopantothenoyl-L-cysteine  (cytosol_0)
   Genes: PP_5285

11. [Acyl-carrier-protein] 4'-pantetheine-phosphohydrolase, EC 3.1.4.14
   H2O + ACP => 2 H+ + Phosphopantetheine + apo-ACP  (cytosol_0)
   Genes: PP_0922

12. CoA:apo-[acyl-carrier-protein] pantetheinephosphotransferase, EC 2.7.8.-, 2.7.8.7
   CoA + apo-ACP <=> Adenosine 3-5-bisphosphate + ACP  (cytosol_0)
   Genes: PP_1183

Genes: PP_5285, PP_5128, PP_0631, PP_5123, PP_0922, PP_1183, PP_0438, PP_4475, PP_2325, PP_1351, PP_2998, PP_4699, PP_4822